154288.73 (emmamglass/ProbioticsAndWomensHealth): Riboflavin metabolism
Organism: Turicibacter sanguinis
4 reactions and 16 genes.
The model file names no subsystems; reactions are grouped by the subsystem or pathway that their identifiers have in BiGG, VMH, KEGG or MetaCyc, so a group may be only a fragment of its pathway.
Gene identifiers with a prefix, such as beo:BEH_21250, appear to be sequence matches in KEGG and can belong to other species.

1. 5-amino-6-(5-phosphoribitylamino)uracil phosphatase, EC 3.1.3.-, 3.1.3.104
   5-Amino-6--5-phosphoribitylaminouracil + H2O -> 4--1-D-Ribitylamino-5-aminouracil + Phosphate  (cytosol)
   Genes: beo:BEH_21250 or erm:EYR00_08350 or bon:A361_07345 or bacq:DOE78_13135 or hhd:HBHAL_4940 or mcl:MCCL_0598 or skl:C7J89_11100 or bha:BH0497 or pyg:AWM70_14450 or tsg:HLK68_11730 or tsg:HLK68_01480 or rter:IDM49_00360 or erm:EYR00_04730

2. Fmn Hydrolase, EC 3.1.3.-, 3.1.3.102, 3.1.3.2
   FMN + H2O -> Riboflavin + Phosphate + H+  (cytosol)
   Genes: erm:EYR00_08350 or erm:EYR00_04730

3. ATP:riboflavin 5'-phosphotransferase, EC 2.7.1.26
   ATP + Riboflavin <-> ADP + FMN  (cytosol)
   Genes: clo:HMPREF0868_0253 or sbr:SY1_23010 or tsg:HLK68_13150

4. ATP:FMN adenylyltransferase, EC 2.7.7.2
   ATP + FMN -> PPi + FAD  (cytosol)
   Genes: clo:HMPREF0868_0253 or sbr:SY1_23010 or tsg:HLK68_13150